One subsystem of filtered-Reactions.tbl (DriesClose/Validation-PaRMMoSaHN), a genome-scale metabolic model of an organism or community that the file does not name: 12 reactions and 7 genes.

1. 5,10-methylenetetrahydrofolate:NADP+ oxidoreductase, EC 1.5.1.5
   NADP + 5-10-Methylenetetrahydrofolate <=> NADPH + 5-10-Methenyltetrahydrofolate  (cytosol)
   Genes: BCPNCO_10700

2. 5,10-Methenyltetrahydrofolate 5-hydrolase(decyclizing), EC 3.5.4.9
   H2O + 5-10-Methenyltetrahydrofolate <=> H+ + 10-Formyltetrahydrofolate  (cytosol)
   Genes: BCPNCO_10700

3. 5,10-Methylenetetrahydrofolate:dUMP C-methyltransferase, EC 2.1.1.45
   5-10-Methylenetetrahydrofolate + dUMP => Dihydrofolate + dTMP  (cytosol)
   Genes: BCPNCO_15345

4. TMDSf, EC 2.1.1.45
   5-10-Methylenetetrahydrofolate + dUMP + FMNH2 <=> H+ + FMN + Tetrahydrofolate + dTMP  (cytosol)
   Genes: BCPNCO_15345

5. 5,6,7,8-Tetrahydrofolate:NAD+ oxidoreductase, EC 1.5.1.3, 1.5.1.4
   NAD + Tetrahydrofolate <=> H+ + NADH + Dihydrofolate  (cytosol)
   Genes: BCPNCO_02905 or BCPNCO_03100 or BCPNCO_07075 or BCPNCO_17505

6. 5,6,7,8-Tetrahydrofolate:NADP+ oxidoreductase, EC 1.5.1.3, 1.5.1.4
   NADP + Tetrahydrofolate <=> H+ + NADPH + Dihydrofolate  (cytosol)
   Genes: BCPNCO_02905 or BCPNCO_03100 or BCPNCO_07075 or BCPNCO_17505

7. Dihydrofolate:NAD+ oxidoreductase, EC 1.5.1.3, 1.5.1.4
   NAD + Dihydrofolate <=> H+ + NADH + Folate  (cytosol)
   Genes: BCPNCO_02905 or BCPNCO_03100 or BCPNCO_07075 or BCPNCO_17505

8. Dihydrofolate:NADP+ oxidoreductase, EC 1.5.1.3, 1.5.1.4
   H+ + NADPH + Folate => NADP + Dihydrofolate  (cytosol)
   Genes: BCPNCO_02905 or BCPNCO_03100 or BCPNCO_07075 or BCPNCO_17505

9. 5,6,7,8-tetrahydrofolate:NADP+ oxidoreductase, EC 1.5.1.3, 1.5.1.4
   2 H+ + 2 NADPH + Folate => 2 NADP + Tetrahydrofolate  (cytosol)
   Genes: BCPNCO_02905 or BCPNCO_03100 or BCPNCO_07075 or BCPNCO_17505

10. 5,10-Methylenetetrahydrofolate:glycine hydroxymethyltransferase, EC 2.1.2.1
   H2O + Glycine + 5-10-Methylenetetrahydrofolate <=> L-Serine + Tetrahydrofolate  (cytosol)
   Genes: BCPNCO_11595

11. 5,10-methylenetetrahydromethanopterin:glycine hydroxymethyltransferase, EC 2.1.2.1
   L-Serine + H4MPT => H2O + Glycine + 5,10-Methylenetetrahydromethanopterin  (cytosol)
   Genes: BCPNCO_11595

12. 5,6,7,8-Tetrahydrofolate:NAD+ oxidoreductase, EC 1.5.1.3, 1.5.1.4
   2 H+ + 2 NADH + Folate => 2 NAD + Tetrahydrofolate  (cytosol)
   Genes: BCPNCO_02905 or BCPNCO_03100 or BCPNCO_07075 or BCPNCO_17505

Genes: BCPNCO_02905, BCPNCO_03100, BCPNCO_07075, BCPNCO_17505, BCPNCO_11595, BCPNCO_10700, BCPNCO_15345

Subsystem: N10-formyl-tetrahydrofolate biosynthesis